Gut microbiome atlas model msp_0475: Pyruvate metabolism
Organism: Prevotella sp. CAG:891 (metagenomic species pangenome msp_0475)
9 reactions.
The model file names no subsystems; reactions are grouped by the subsystem or pathway that their identifiers have in BiGG, VMH, KEGG or MetaCyc, so a group may be only a fragment of its pathway.

reaction | equation | compartment | EC | gene rule | PMID
rxn00159: (S)-Malate:NADP+ oxidoreductase(oxaloacetate-decarboxylating) | NAD + L-Malate ⇌ NADH + CO2 + Pyruvate | cytosol | 1.1.1.38, 1.1.1.39, 1.1.1.40, 4.1.1.3 | - | -
rxn00147: ATP:pyruvate,water phosphotransferase | H2O + ATP + Pyruvate → Phosphate + AMP + Phosphoenolpyruvate + H+ | cytosol | 2.7.9.2 | - | -
rxn00151: ATP:pyruvate,orthophosphate phosphotransferase | PPi + AMP + Phosphoenolpyruvate → ATP + Phosphate + Pyruvate + H+ | cytosol | 2.7.9.1 | - | -
rxn00157: Acetyl-CoA:formate C-acetyltransferase | CoA + Pyruvate → Acetyl-CoA + Formate | cytosol | 2.3.1.54 | - | -
rxn00161: (S)-Malate:NADP+ oxidoreductase(oxaloacetate-decarboxylating) | NADP + L-Malate ⇌ NADPH + CO2 + Pyruvate | cytosol | 1.1.1.38, 1.1.1.39, 1.1.1.40, 4.1.1.3 | - | -
rxn01667: NTP:pyruvate O2-phosphotransferase | Phosphoenolpyruvate + NDP → Pyruvate + NTP | cytosol | 2.7.1.40 | - | -
rxn00162: Oxaloacetate carboxy-lyase | Oxaloacetate + H+ → CO2 + Pyruvate | cytosol | 4.1.1.3 | - | -
rxn01274: S-(2-Hydroxyacyl)glutathione hydrolase | H2O + (R)-S-Lactoylglutathione → GSH + H+ + D-Lactate | cytosol | 3.1.2.6 | - | -
rxn01834: (R)-S-Lactoylglutathione methylglyoxal-lyase (isomerizing) | (R)-S-Lactoylglutathione → GSH + 2-Oxopropanal | cytosol | 4.4.1.5 | - | -